Path2Models BMID000000141550: Reactions with no subsystem (part 4 of 4)
Organism: Carboxydothermus hydrogenoformans (strain Z-2901 / DSM 6008)
593 reactions and 391 genes.

451. MNXR24313_i, EC 3.1.26.12
   a polycistronic tRNA precursor <-> a tRNA precursor with a 5' extension and a short 3' extension + a polycistronic tRNA precursor  (intracellular)
   Genes: MetaCyc_GJCN_365_MONOMER

452. MNXR24306_i, EC 3.1.26.12
   a polycistronic tRNA precursor <-> a polycistronic tRNA precursor + a tRNA precursor with a 5' extension and a long 3' trailer  (intracellular)
   Genes: MetaCyc_GJCN_365_MONOMER

453. MNXR23934_i, EC 1.3.1.9
   H(+) + NADH(2-) + a trans-octadec-2-enoyl-[acp] <-> a stearoyl-[acp] + NAD(+)  (intracellular)

454. MNXR23949_i, EC 1.3.1.9
   H(+) + NADH(2-) + a trans hex-2-enoyl-[acp] <-> a hexanoyl-[acp] + NAD(+)  (intracellular)

455. MNXR23952_i, EC 1.3.1.9
   H(+) + NADH(2-) + a trans dodec-2-enoyl-[acp] <-> a dodecanoyl-[acp] + NAD(+)  (intracellular)

456. acyl-[acyl-carrier-protein]:NAD+ oxidoreductase (MNXR56671_i), EC 1.3.1.9
   H(+) + NADH(2-) + a trans-2-enoyl-[acyl-carrier protein] <-> NAD(+) + acyl-[acyl-carrier protein]  (intracellular)
   Genes: MetaCyc_GJCN_1448_MONOMER

457. (S)-2-Hydroxy-acid:oxygen 2-oxidoreductase (MNXR14788_i), EC 1.1.3.15
   hydrogen peroxide + a 2-oxocarboxylate <-> a (2S)-2-hydroxycarboxylate + dioxygen  (intracellular)
   Genes: MetaCyc_GJCN_433_MONOMER

458. MNXR22261_i, EC 1.4.3.19
   H(+) + 2-iminoacetate + hydrogen peroxide <-> glycine + dioxygen  (intracellular)

459. MNXR22215_i
   2 Fe(2+) + 2 dioxygen <-> 2 Fe(3+) + 2 superoxide  (intracellular)

460. MNXR62621_i
   H(+) + Fe(2+) + hydrogen peroxide <-> Fe(3+) + H2O + hydroxyl  (intracellular)

461. MNXR62372_i
   H(+) + 8-oxo-dGTP <-> dGTP(3-) + hydroxyl  (intracellular)

462. MNXR62371_i
   H(+) + 8-oxo-GTP <-> GTP + hydroxyl  (intracellular)

463. MNXR63548_i, EC 1.14.14.9
   H(+) + H2O + (3,4-dihydroxyphenyl)acetate + FAD <-> H(+) + FADH2 + dioxygen + 4-hydroxyphenylacetate  (intracellular)
   Genes: MetaCyc_GJCN_1729_MONOMER

464. MNXR61744_i, EC 3.4.11.18
   H2O + a protein with N-terminal methionine <-> L-methionine zwitterion + a peptide  (intracellular)
   Genes: MetaCyc_GJCN_2287_MONOMER

465. MNXR61742_i, EC 3.4.11.15, 3.4.11.20, 3.4.11.21, 3.4.11.3, 3.4.11.6, 3.4.18.1, 3.4.21.-, 3.4.21.1, 3.4.21.10, 3.4.21.100, 3.4.21.102, 3.4.21.103, 3.4.21.106, 3.4.21.107, 3.4.21.108, 3.4.21.109, 3.4.21.112, 3.4.21.117, 3.4.21.118, 3.4.21.12, 3.4.21.19, 3.4.21.2, 3.4.21.20, 3.4.21.25, 3.4.21.26, 3.4.21.3, 3.4.21.34, 3.4.21.35, 3.4.21.36, 3.4.21.37, 3.4.21.39, 3.4.21.4, 3.4.21.48, 3.4.21.49, 3.4.21.50, 3.4.21.53, 3.4.21.57, 3.4.21.59, 3.4.21.61, 3.4.21.62, 3.4.21.63, 3.4.21.64, 3.4.21.65, 3.4.21.66, 3.4.21.67, 3.4.21.70, 3.4.21.71, 3.4.21.76, 3.4.21.78, 3.4.21.79, 3.4.21.80, 3.4.21.81, 3.4.21.82, 3.4.21.90, 3.4.21.91, 3.4.21.92, 3.4.21.93, 3.4.21.94, 3.4.21.96, 3.4.21.97, 3.4.21.99, 3.4.22.1, 3.4.22.10, 3.4.22.15, 3.4.22.16, 3.4.22.2, 3.4.22.25, 3.4.22.27, 3.4.22.3, 3.4.22.30, 3.4.22.31, 3.4.22.32, 3.4.22.33, 3.4.22.34, 3.4.22.35, 3.4.22.37, 3.4.22.38, 3.4.22.39, 3.4.22.41, 3.4.22.42, 3.4.22.43, 3.4.22.44, 3.4.22.46, 3.4.22.47, 3.4.22.48, 3.4.22.50, 3.4.22.51, 3.4.22.52, 3.4.22.6, 3.4.22.67, 3.4.22.7, 3.4.22.8, 3.4.23.1, 3.4.23.12, 3.4.23.16, 3.4.23.18, 3.4.23.19, 3.4.23.2, 3.4.23.20, 3.4.23.21, 3.4.23.22, 3.4.23.23, 3.4.23.24, 3.4.23.25, 3.4.23.26, 3.4.23.28, 3.4.23.29, 3.4.23.3, 3.4.23.30, 3.4.23.31, 3.4.23.32, 3.4.23.34, 3.4.23.40, 3.4.23.41, 3.4.23.42, 3.4.23.44, 3.4.23.47, 3.4.23.49, 3.4.23.5, 3.4.24.1, 3.4.24.11, 3.4.24.12, 3.4.24.15, 3.4.24.17, 3.4.24.18, 3.4.24.20, 3.4.24.21, 3.4.24.22, 3.4.24.23, 3.4.24.24, 3.4.24.25, 3.4.24.26, 3.4.24.27, 3.4.24.28, 3.4.24.29, 3.4.24.30, 3.4.24.31, 3.4.24.33, 3.4.24.34, 3.4.24.35, 3.4.24.36, 3.4.24.37, 3.4.24.38, 3.4.24.39, 3.4.24.40, 3.4.24.41, 3.4.24.42, 3.4.24.43, 3.4.24.44, 3.4.24.45, 3.4.24.46, 3.4.24.47, 3.4.24.48, 3.4.24.49, 3.4.24.50, 3.4.24.51, 3.4.24.52, 3.4.24.53, 3.4.24.54, 3.4.24.6, 3.4.24.60, 3.4.24.61, 3.4.24.62, 3.4.24.63, 3.4.24.65, 3.4.24.66, 3.4.24.67, 3.4.24.69, 3.4.24.72, 3.4.24.73, 3.4.24.74, 3.4.24.78, 3.4.24.81, 3.4.24.83, 3.4.24.85, 3.4.25.1, 5.3.4.1
   protein polypeptide chain <-> a peptide  (intracellular)
   Genes: MetaCyc_GJCN_40_MONOMER or MetaCyc_GJCN_47_MONOMER or MetaCyc_GJCN_330_MONOMER or MetaCyc_GJCN_331_MONOMER or MetaCyc_GJCN_326_MONOMER or MetaCyc_GJCN_1461_MONOMER

466. MNXR61786_i, EC 3.4.21.89
   H2O + a peptide with a leader sequence <-> a leader sequence + a peptide  (intracellular)
   Genes: MetaCyc_GJCN_1359_MONOMER

467. MNXR61741_i, EC 3.4.11.-, 3.4.11.13, 3.4.11.22, 3.4.11.23
   H2O + protein polypeptide chain <-> an L-amino acid + a peptide  (intracellular)
   Genes: MetaCyc_GJCN_23_MONOMER or MetaCyc_GJCN_1817_MONOMER or MetaCyc_GJCN_1872_MONOMER

468. MNXR61739_i, EC 3.4.11.1, 3.4.11.14, 3.4.11.16, 3.4.11.9, 3.4.16.5, 3.4.17.1, 3.4.17.18, 3.4.17.19
   H2O + a peptide <-> an L-amino acid + a peptide  (intracellular)
   Genes: MetaCyc_GJCN_23_MONOMER or MetaCyc_GJCN_1817_MONOMER or MetaCyc_GJCN_1872_MONOMER

469. MNXR36926_i, EC 3.4.13.9
   L-proline + an L-amino acid <-> a dipeptide with proline at carboxy terminal + H2O  (intracellular)
   Genes: MetaCyc_GJCN_1271_MONOMER or MetaCyc_GJCN_1327_MONOMER

470. MNXR61750_i, EC 3.4.13.19
   dipeptide <-> 2 an L-amino acid  (intracellular)
   Genes: MetaCyc_GJCN_1171_MONOMER

471. MNXR61806_i, EC 3.4.24.32, 3.5.1.28
   H2O + peptidoglycan <-> N-acetylmuramate + a peptide  (intracellular)
   Genes: MetaCyc_GJCN_1391_MONOMER or MetaCyc_GJCN_2270_MONOMER or MetaCyc_GJCN_2484_MONOMER or MetaCyc_GJCN_2568_MONOMER

472. MNXR61809_i, EC 3.4.24.57
   H2O + a O-sialoglycoprotein <-> a peptide  (intracellular)
   Genes: MetaCyc_GJCN_1992_MONOMER or MetaCyc_GJCN_725_MONOMER

473. MNXR61851_i, EC 2.3.1.9
   CoA + acetoacetyl-CoA <-> 2 acetyl-CoA(4-)  (intracellular)
   Genes: MetaCyc_GJCN_1742_MONOMER or MetaCyc_GJCN_1287_MONOMER or MetaCyc_GJCN_1354_MONOMER or MetaCyc_GJCN_1603_MONOMER or MetaCyc_GJCN_1737_MONOMER

474. MNXR22800_i
   2 a biotinylated [BCCP monomer] <-> a biotinylated [BCCP dimer]  (intracellular)

475. MNXR22557_i
   pyruvate + hydroxylamine <-> H2O + pyruvate oxime  (intracellular)

476. MNXR444_i, EC 4.2.1.3
   H2O + cis-aconitate(3-) <-> D-threo-isocitrate(3-)  (intracellular)

477. MNXR62024_i, EC 1.3.8.-
   H(+) + isobutyryl-CoA + FAD <-> H(+) + FADH2 + methylacrylyl-CoA  (intracellular)
   Genes: MetaCyc_GJCN_1349_MONOMER

478. MNXR62029_i, EC 4.2.1.17
   H2O + methylacrylyl-CoA <-> 3-hydroxy-2-methylpropanoyl-CoA(4-)  (intracellular)
   Genes: MetaCyc_GJCN_1735_MONOMER or MetaCyc_GJCN_2253_MONOMER

479. 3-Hydroxy-2-methylpropanoyl-CoA hydrolase (MNXR5724_i), EC 3.1.2.4
   H(+) + CoA + 3-hydroxy-2-isobutyrate <-> 3-hydroxy-2-methylpropanoyl-CoA(4-) + H2O  (intracellular)
   Genes: MetaCyc_GJCN_1735_MONOMER

480. MNXR64187_i, EC 6.2.1.5
   ADP + phosphate + succinyl-CoA <-> CoA + succinate(2-) + ATP  (intracellular)
   Genes: MetaCyc_GJCN_912_MONOMER or MetaCyc_GJCN_913_MONOMER

481. Formyl-L-methionyl peptide amidohydrolase (MNXR7342_i), EC 3.5.1.88
   H2O + formyl-L-methionyl peptide <-> H(+) + formate + methionyl peptide  (intracellular)
   Genes: MetaCyc_GJCN_1483_MONOMER

482. GTP 7,8-8,9-dihydrolase (MNXR2834_i), EC 3.5.4.16
   H2O + GTP <-> H(+) + formate + 7,8-dihydroneopterin 3'-triphosphate(4-)  (intracellular)
   Genes: MetaCyc_GJCN_954_MONOMER

483. MNXR22734_i, EC 6.3.4.3
   ADP + an N10-formyl-tetrahydrofolate + phosphate <-> a tetrahydrofolate-glutamate + ATP + formate  (intracellular)
   Genes: MetaCyc_GJCN_2384_MONOMER

484. glycinamide ribonucleotide transformylase (MNXR2552_i), EC 2.1.2.-
   H(+) + N(2)-formyl-N(1)-(5-phospho-D-ribosyl)glycinamide(2-) + ADP + phosphate <-> ATP + formate + N(1)-(5-phospho-D-ribosyl)glycinamide(1-)  (intracellular)

485. MNXR37108_i, EC 6.3.2.17
   a tetrahydrofolate-glutamate + ATP + L-glutamate <-> a tetrahydrofolate-glutamate + ADP + phosphate  (intracellular)
   Genes: MetaCyc_GJCN_336_MONOMER

486. MNXR20332_i, EC 5.3.3.8
   a cis-3-enoyl-CoA <-> a trans-2-enoyl-CoA  (intracellular)

487. MNXR22911_i, EC 4.2.1.119
   H2O + a trans-2-enoyl-CoA <-> a (3R)-3-hydroxyacyl-CoA  (intracellular)
   Genes: MetaCyc_GJCN_1735_MONOMER or MetaCyc_GJCN_2253_MONOMER

488. MNXR22956_i, EC 4.2.1.17
   a cis-2-enoyl-CoA + H2O <-> a (3R)-3-hydroxyacyl-CoA  (intracellular)
   Genes: MetaCyc_GJCN_1735_MONOMER or MetaCyc_GJCN_2253_MONOMER

489. MNXR37935_i, EC 6.3.2.17
   a 5,10-methylene-tetrahydrofolate + ATP + L-glutamate <-> a 5,10-methylene-tetrahydrofolate + ADP + phosphate  (intracellular)
   Genes: MetaCyc_GJCN_336_MONOMER

490. MNXR37110_i, EC 6.3.2.17
   ATP + an N10-formyl-tetrahydrofolate + L-glutamate <-> ADP + an N10-formyl-tetrahydrofolate + phosphate  (intracellular)
   Genes: MetaCyc_GJCN_336_MONOMER

491. MNXR22733_i, EC 3.5.4.9
   5,10-methenyl-tetrahydropteroyl-[γ-Glu](n) + H2O <-> an N10-formyl-tetrahydrofolate  (intracellular)
   Genes: MetaCyc_GJCN_1877_MONOMER or MetaCyc_GJCN_696_MONOMER or MetaCyc_GJCN_1878_MONOMER

492. Coenzyme B:coenzyme M:methanophenazine oxidoreductase (MNXR36583_i), EC 1.8.98.1
   coenzyme M + Coenzyme B <-> CoM-S-S-CoB(4-)  (intracellular)
   Genes: CHY_0929 or CHY_0927 or CHY_0930

493. MNXR8196_i, EC 1.8.98.1
   methanophenazine + coenzyme M + coenzyme B(3-) <-> CoM-S-S-CoB(4-) + dihydromethanophenazine  (intracellular)
   Genes: MetaCyc_GJCN_926_MONOMER or MetaCyc_GJCN_929_MONOMER or MetaCyc_GJCN_1227_MONOMER

494. (R)-2-hydroxybutane-1,2,4-tricarboxylate hydro-lyase [(1R,2S)-1-hydroxybutane-1,2,4-tricarboxylate-forming] (MNXR8932_i), EC 4.2.1.114
   (1R,2S)-homoisocitrate <-> (2R)-homocitrate  (intracellular)
   Genes: CHY_1105 or CHY_1106

495. 3-isopropylmalate dehydratase (MNXR6217_i), EC 4.2.1.33
   (2S)-2-isopropylmalate(2-) <-> (2R,3S)-3-isopropylmalate(2-)  (intracellular)
   Genes: CHY_0522 or CHY_0523 or MetaCyc_GJCN_1104_MONOMER or MetaCyc_GJCN_1105_MONOMER or MetaCyc_GJCN_523_MONOMER or MetaCyc_GJCN_524_MONOMER

496. MNXR9339_i, EC 3.1.3.73
   H2O + adenosylcobalamin 5'-phosphate <-> adenosylcobalamin + phosphate  (intracellular)

497. MNXR49336_i, EC 5.2.1.8
   peptidylproline (ω = 180) <-> peptidylproline (ω = 0)  (intracellular)
   Genes: MetaCyc_GJCN_202_MONOMER or MetaCyc_GJCN_325_MONOMER

498. MNXR55552_i, EC 2.7.6.5
   H(+) + guanosine 3',5'-bis(diphosphate) + AMP <-> ATP + GDP(2-)  (intracellular)
   Genes: MetaCyc_GJCN_2222_MONOMER

499. MNXR63988_i, EC 1.17.4.-
   H2O + dGDP + an oxidized NrdH glutaredoxin-like protein <-> GDP(2-) + a reduced NrdH glutaredoxin-like protein  (intracellular)

500. MNXR62119_i, EC 1.17.4.-
   CDP + an oxidized NrdH glutaredoxin-like protein <-> H2O + dCDP + a reduced NrdH glutaredoxin-like protein  (intracellular)

501. MNXR63986_i, EC 1.17.4.-
   UDP + a reduced NrdH glutaredoxin-like protein <-> H2O + dUDP + an oxidized NrdH glutaredoxin-like protein  (intracellular)

502. MNXR63987_i, EC 1.17.4.-
   H2O + dADP + an oxidized NrdH glutaredoxin-like protein <-> ADP + a reduced NrdH glutaredoxin-like protein  (intracellular)

503. MNXR11325_i, EC 2.7.8.26
   H(+) + GMP(3-) + adenosylcobalamin 5'-phosphate <-> adenosylcobinamide-GDP + alpha-ribazole 5'-phosphate(2-)  (intracellular)
   Genes: MetaCyc_GJCN_779_MONOMER

504. MNXR23438_i
   H2O + 7H-purine <-> 2 H(+) + 8-hydroxypurine  (intracellular)

505. MNXR23439_i
   H2O + 8-hydroxypurine <-> 6,8-dihydroxypurine  (intracellular)

506. MNXR23436_i
   H2O + hypoxanthine <-> 6,8-dihydroxypurine  (intracellular)

507. MNXR63612_i
   H2O + 6,8-dihydroxypurine <-> 4 H(+) + urate  (intracellular)

508. MNXR20822_i, EC 2.3.1.-
   a (R)-3-hydroxycerotoyl-[acp] <-> a trans-hexacos-2-enoyl-[acp] + H2O  (intracellular)

509. MNXR62348_i, EC 3.4.16.4
   a peptidoglycan dimer (meso-diaminopimelate containing) + 2 H2O <-> a peptidoglycan with D,D cross-links (meso-diaminopimelate containing) + 2 D-alanine zwitterion + Undecaprenyl diphosphate  (intracellular)
   Genes: MetaCyc_GJCN_1146_MONOMER or MetaCyc_GJCN_1961_MONOMER or MetaCyc_GJCN_2100_MONOMER

510. MNXR62278_i, EC 3.4.16.4
   H(+) + a peptidoglycan with D,D cross-link (S. aureus) + 4 D-alanine zwitterion + Undecaprenyl diphosphate <-> 2 a peptidoglycan dimer (S. aureus) + 3 H2O  (intracellular)
   Genes: MetaCyc_GJCN_1146_MONOMER or MetaCyc_GJCN_1961_MONOMER or MetaCyc_GJCN_2100_MONOMER

511. MNXR19851_i, EC 3.4.16.4
   D-alanine zwitterion + a N-acetylglucosamine--N-acetylmuramyl-(tetrapeptide) pyrophosphoryl-undecaprenol <-> a lipid II + H2O  (intracellular)
   Genes: MetaCyc_GJCN_1146_MONOMER or MetaCyc_GJCN_1961_MONOMER or MetaCyc_GJCN_2100_MONOMER

512. MNXR62358_i, EC 3.4.16.4
   H(+) + a peptidoglycan with D,D cross-link (E. faecium) + 4 D-alanine zwitterion + Undecaprenyl diphosphate <-> 2 a peptidoglycan dimer (E. faeciums) + 3 H2O  (intracellular)
   Genes: MetaCyc_GJCN_1146_MONOMER or MetaCyc_GJCN_1961_MONOMER or MetaCyc_GJCN_2100_MONOMER

513. MNXR62356_i, EC 3.4.16.-
   H(+) + a peptidoglycan tetramer with L,D cross-links (L-lys-D-Asn-L-Lys) + 4 D-alanine zwitterion + Undecaprenyl diphosphate <-> 2 a peptidoglycan dimer (tetrapeptide) + 3 H2O  (intracellular)

514. MNXR35070_i, EC 3.4.17.14
   D-alanine zwitterion + UDP-N-acetylmuramoyl-L-alanyl-γ-D-glutamyl-L-lysyl-D-alanine <-> UDP-N-acetylmuramoyl-L-alanyl-gamma-D-glutamyl-L-lysyl-D-alanyl-D-alanine(3-) + H2O  (intracellular)

515. MNXR26369_i, EC 6.3.2.10
   H(+) + UDP-N-acetylmuramoyl-L-alanyl-gamma-D-glutamyl-L-lysyl-D-alanyl-D-alanine(3-) + ADP + phosphate <-> ATP + D-alanyl-D-alanine + UDP-N-acetylmuramoyl-L-alanyl-D-gamma-glutamyl-L-lysine(3-)  (intracellular)
   Genes: MetaCyc_GJCN_2072_MONOMER

516. MNXR36198_i, EC 2.7.8.13
   UDP-N-acetylmuramoyl-L-alanyl-gamma-D-glutamyl-L-lysyl-D-alanyl-D-alanine(3-) + ditrans,octacis-undecaprenyl phosphate <-> undecaprenyldiphosphonato-N-acetylmuramoyl-L-alanyl-D-gamma-glutamyl-L-lysyl-D-alanyl-D-alanine + UMP(2-)  (intracellular)
   Genes: MetaCyc_GJCN_2071_MONOMER

517. MNXR37391_i, EC 2.7.8.13
   ditrans,octacis-undecaprenyl phosphate + UDP-N-acetylmuramoyl-L-alanyl-γ-D-glutamyl-L-lysyl-D-alanine <-> N-acetylmuramoyl-L-alanyl-γ-D-glutamyl-L-lysyl- D-alanyl-diphosphoundecaprenol + UMP(2-)  (intracellular)
   Genes: MetaCyc_GJCN_2071_MONOMER

518. MNXR62354_i, EC 2.4.1.227
   H(+) + N-acetylmuramoyl-L-alanyl-D-glutamyl-L-lysyl-D-alanine-diphosphoundecaprenyl-N-acetylglucosamine + UDP <-> N-acetylmuramoyl-L-alanyl-γ-D-glutamyl-L-lysyl- D-alanyl-diphosphoundecaprenol + UDP-N-acetyl-alpha-D-glucosamine(2-)  (intracellular)

519. UDP-N-acetyl-D-glucosamine:undecaprenyl-phosphate N-acetyl-D-glucosamine phosphotransferase (MNXR39721_i), EC 2.7.8.33
   UDP-N-acetyl-alpha-D-glucosamine(2-) + ditrans,octacis-undecaprenyl phosphate <-> N-acetyl-D-glucosaminyldiphospho-ditrans,octacis-undecaprenol + UMP(2-)  (intracellular)
   Genes: MetaCyc_GJCN_2587_MONOMER

520. RXN-14025
   UMP(2-) + H2O <-> uridine + phosphate  (intracellular)
   Genes: MetaCyc_GJCN_2487_MONOMER

521. UDP-N-acetyl-D-mannosamine:N-acetyl-beta-D-glucosaminyldiphosphoundecaprenol beta-1,4-N-acetylmannosaminyltransferase (MNXR56891_i), EC 2.4.1.187
   H(+) + UDP + N-acetyl-beta-D-mannosaminyl-(1->4)-N-acetyl-D-glucosaminyl undecaprenyl diphosphate <-> N-acetyl-D-glucosaminyldiphospho-ditrans,octacis-undecaprenol + UDP-N-acetyl-alpha-D-mannosamine  (intracellular)
   Genes: MetaCyc_GJCN_2584_MONOMER

522. MNXR61525_i, EC 2.4.1.129
   undecaprenyldiphosphonato-N-acetyl-(N-acetylglucosaminyl)muramoyl-L-alanyl-gamma-D-glutamyl-L-lysyl-D-alanyl-D-alanine + peptidoglycan <-> peptidoglycan + Undecaprenyl diphosphate  (intracellular)
   Genes: MetaCyc_GJCN_1562_MONOMER

523. MNXR64195_i, EC 2.7.8.-
   a prenyl-P-P-GlcNAc-ManNAc-P-Gro-(P-Gro)m-(Glc)n + peptidoglycan <-> a peptidoglycan-P-GlcNAc-ManNAc-P-Gro-(P-Gro)m(Glc)n + ditrans,octacis-undecaprenyl phosphate  (intracellular)

524. MNXR63920_i, EC 2.4.1.129
   H(+) + a peptidoglycan dimer (meso-diaminopimelate containing) + Undecaprenyl diphosphate <-> 2 N-acetylmuramoyl-L-alanyl-D-glutamyl-meso-2,6-diaminopimelyl-D-alanyl-D-alanine-diphosphoundecaprenyl-N-acetylglucosamine  (intracellular)
   Genes: MetaCyc_GJCN_2074_MONOMER

525. MNXR62606_i, EC 3.1.1.29
   H2O + Asn-tRNA(Asn) <-> 2 H(+) + L-asparagine zwitterion + tRNA(Asn)  (intracellular)
   Genes: MetaCyc_GJCN_197_MONOMER

526. MNXR61873_i, EC 3.1.1.29
   H2O + N-substituted aminoacyl-tRNA <-> an N-substituted amino acid + polynucleotide  (intracellular)
   Genes: MetaCyc_GJCN_197_MONOMER

527. MNXR19906_i, EC 3.4.21.88
   cleaved repressor LexA <-> repressor LexA  (intracellular)
   Genes: MetaCyc_GJCN_1377_MONOMER

528. MNXR2316_i, EC 6.3.3.2
   (6R)-5,10-methenyltetrahydrofolate + ADP + phosphate <-> (6S)-5-formyltetrahydrofolate(2-) + ATP  (intracellular)
   Genes: MetaCyc_GJCN_730_MONOMER

529. RXN-14026
   CMP + H2O <-> cytidine + phosphate  (intracellular)
   Genes: MetaCyc_GJCN_2487_MONOMER

530. MNXR62083_i, EC 2.4.2.2
   H(+) + pyrimidine nucleoside + phosphate <-> alpha-D-ribose 1-phosphate(2-) + pyrimidine nucleobase  (intracellular)
   Genes: MetaCyc_GJCN_1553_MONOMER

531. MNXR63873_i, EC 2.7.7.-
   single-stranded DNA <-> a short RNA Segment  (intracellular)
   Genes: MetaCyc_GJCN_455_MONOMER

532. MNXR24190_i, EC 6.5.1.-
   a 3' half-tRNA molecule with a hydroxyl on its 5' end <-> a ligated tRNA  (intracellular)
   Genes: MetaCyc_GJCN_452_MONOMER

533. MNXR19655_i, EC 3.1.22.4
   DNA combined with exogenous DNA to form a recombinational junction <-> resolution of recombinational junction formation of two intact strands  (intracellular)
   Genes: MetaCyc_GJCN_1521_MONOMER or MetaCyc_GJCN_1523_MONOMER

534. MNXR61838_i, EC 5.99.1.3
   ATP + double-stranded DNA <-> a negatively supercoiled DNA + ADP + phosphate  (intracellular)
   Genes: MetaCyc_GJCN_2702_MONOMER or MetaCyc_GJCN_2703_MONOMER

535. MNXR20040_i, EC 5.99.1.2
   a negatively supercoiled DNA <-> a relaxed DNA  (intracellular)
   Genes: MetaCyc_GJCN_1793_MONOMER

536. MNXR24324_i, EC 3.1.13.1
   AMP + RNase II substrate with no poly-A tail <-> RNase II poly-A substrate mRNA  (intracellular)
   Genes: MetaCyc_GJCN_365_MONOMER

537. MNXR24544_i, EC 2.3.1.-
   a (R)-3-hydroxylignoceroyl-[acp] <-> a trans-tetracos-2-enoyl-[acp] + H2O  (intracellular)

538. MNXR48354_i, EC 5.4.99.12
   a tRNA pseudouridine38-40 <-> a tRNA uridine38-40  (intracellular)
   Genes: MetaCyc_GJCN_1118_MONOMER or MetaCyc_GJCN_1504_MONOMER or MetaCyc_GJCN_1626_MONOMER or MetaCyc_GJCN_1762_MONOMER or MetaCyc_GJCN_2275_MONOMER

539. MNXR24494_i, EC 2.3.1.-
   a (R)-3-hydroxyarachidoyl-[acp] <-> a trans-eicos-2-enoyl-[acp] + H2O  (intracellular)

540. MNXR63918_i, EC 3.1.2.-
   H2O + 3-trans,5-cis-tetradecadienoyl-CoA <-> H(+) + CoA + 3-trans,5-cis-tetradecadienoate  (intracellular)

541. MNXR63919_i
   3-trans,5-cis-tetradecadienoyl-CoA <-> 2-trans,5-cis-tetradecadienoyl-CoA  (intracellular)

542. MNXR24269_i
   H2O + 2-trans,5-cis-tetradecadienoyl-CoA <-> 3-hydroxy-5-cis-tetradecenoyl-CoA  (intracellular)
   Genes: MetaCyc_GJCN_1735_MONOMER or MetaCyc_GJCN_2253_MONOMER

543. MNXR20037_i, EC 5.3.3.14
   a cis-Δ3-decenoyl-[acp] <-> a trans-Δ2-decenoyl-[acp]  (intracellular)

544. MNXR24138_i, EC 4.2.99.18
   a DNA containing a apyrimidinic site <-> a damaged DNA pyrimidine  (intracellular)
   Genes: MetaCyc_GJCN_1120_MONOMER

545. MNXR20028_i, EC 4.2.99.18
   a 3'-terminal unsaturated sugar + a 5'-phosphopolynucleotide <-> a DNA containing abasic site  (intracellular)
   Genes: MetaCyc_GJCN_1120_MONOMER

546. ATP:protein phosphotransferase (MNXR59119_i), EC 2.7.1.13, 2.7.11.1, 2.7.11.10, 2.7.11.11, 2.7.11.12, 2.7.11.13, 2.7.11.17, 2.7.11.21, 2.7.11.22, 2.7.11.24, 2.7.11.25, 2.7.11.30, 2.7.11.8, 2.7.11.9, 2.7.12.1, 2.7.12.2
   ATP + protein polypeptide chain <-> a phosphoprotein + ADP  (intracellular)
   Genes: MetaCyc_GJCN_1342_MONOMER or MetaCyc_GJCN_1477_MONOMER or MetaCyc_GJCN_1959_MONOMER

547. MNXR19817_i, EC 3.2.2.24
   ADP-D-ribosyl-(dinitrogen reductase) <-> a dinitrogen reductase + ADP-D-ribose  (intracellular)
   Genes: MetaCyc_GJCN_2020_MONOMER

548. MNXR62102_i, EC 2.5.1.17
   ATP + cob(I)yrinate a,c-diamide <-> adenosylcob(III)yrinate a,c-diamide + triphosphate(4-)  (intracellular)
   Genes: MetaCyc_GJCN_572_MONOMER or MetaCyc_GJCN_2618_MONOMER

549. MNXR61477_i, EC 3.8.1.10, 3.8.1.2
   H2O + an (S)-2-haloacid <-> (R)-2-hydroxyacid + halide  (intracellular)
   Genes: MetaCyc_GJCN_241_MONOMER

550. 1,2-diacyl-sn-glycerol-3-diphosphate phosphohydrolase (MNXR8852_i), EC 3.1.3.81
   H2O + 1,2-diacyl-sn-glycerol 3-diphosphate <-> H(+) + a 1,2-diacylglycerol-3-phosphate + phosphate  (intracellular)
   Genes: MetaCyc_GJCN_113_MONOMER or MetaCyc_GJCN_570_MONOMER or MetaCyc_GJCN_1849_MONOMER or MetaCyc_GJCN_1938_MONOMER

551. MNXR9199_i, EC 5.4.99.22
   a pseudouridine2605 in 23S rRNA <-> a 23S rRNA uridine2605  (intracellular)
   Genes: MetaCyc_GJCN_1937_MONOMER

552. MNXR24228_i, EC 3.5.1.28
   GlcNAc-1,6-anhMurNAc-L-Ala-γ-D-Glu-DAP-D-Ala + H2O <-> N-acetyl-β-D-glucosamine(anhydrous)-N-acetylmuramate + L-alanyl-gamma-D-glutamyl-meso-diaminopimelate-D-alanine  (intracellular)
   Genes: MetaCyc_GJCN_1391_MONOMER or MetaCyc_GJCN_2270_MONOMER or MetaCyc_GJCN_2484_MONOMER or MetaCyc_GJCN_2568_MONOMER

553. MNXR20666_i, EC 3.1.3.48
   H2O + a protein-L-tyrosine phosphate <-> a [protein]-L-tyrosine + phosphate  (intracellular)
   Genes: MetaCyc_GJCN_2558_MONOMER

554. MNXR61518_i, EC 2.4.1.109
   a dolichyl β-D-mannosyl phosphate + protein polypeptide chain <-> a dolichyl phosphate + an O-D-mannosyl-protein  (intracellular)
   Genes: MetaCyc_GJCN_1048_MONOMER

555. MNXR24194_i, EC 5.99.1.-
   a DNA segment <-> a DNA segment in reverse orientation  (intracellular)
   Genes: MetaCyc_GJCN_1814_MONOMER

556. MNXR37313_i
   beta-D-glucose 1-phosphate(2-) <-> alpha-D-glucose 1-phosphate(2-)  (intracellular)

557. D-Glucose-1-phosphate phosphohydrolase (MNXR33042_i), EC 3.1.3.10
   H2O + alpha-D-glucose 1-phosphate(2-) <-> D-glucopyranose + phosphate  (intracellular)

558. 1,4-alpha-D-Glucan:orthophosphate alpha-D-glucosyltransferase (MNXR59286_i), EC 2.4.1.1
   linear maltodextrin + phosphate <-> linear maltodextrin + alpha-D-glucose 1-phosphate(2-)  (intracellular)
   Genes: MetaCyc_GJCN_1341_MONOMER

559. MNXR63885_i, EC 2.4.1.1
   phosphate + alpha-D-glucose <-> alpha-D-glucose 1-phosphate(2-) + alpha-D-glucose  (intracellular)
   Genes: MetaCyc_GJCN_1341_MONOMER

560. MNXR39720_i, EC 3.2.1.20
   H2O + alpha-maltotriose <-> beta-maltose + alpha-D-glucose  (intracellular)

561. MNXR39730_i, EC 2.4.1.25
   beta-D-glucose + alpha-maltotetraose <-> alpha-maltotriose + beta-maltose  (intracellular)

562. MNXR39737_i, EC 2.4.1.1
   alpha-maltotriose + alpha-D-glucose 1-phosphate(2-) <-> alpha-maltotetraose + phosphate  (intracellular)
   Genes: MetaCyc_GJCN_1341_MONOMER

563. MNXR37145_i, EC 2.4.1.1
   alpha-maltotetraose + alpha-D-glucose 1-phosphate(2-) <-> glycogen + phosphate  (intracellular)
   Genes: MetaCyc_GJCN_1341_MONOMER

564. MNXR61973_i, EC 2.4.1.1
   limit dextrin + alpha-D-glucose 1-phosphate(2-) <-> glycogen + phosphate  (intracellular)
   Genes: MetaCyc_GJCN_1341_MONOMER

565. MNXR63884_i, EC 3.2.1.33
   H2O + limit dextrin <-> alpha-maltotetraose + a debranched limit dextrin  (intracellular)

566. MNXR19762_i, EC 3.2.1.33
   beta-D-glucose + a debranched limit dextrin <-> a limit dextrin with short branches + H2O  (intracellular)

567. MNXR63669_i, EC 2.4.1.25
   limit dextrin <-> a limit dextrin with short branches  (intracellular)

568. MNXR37839_i, EC 2.4.1.1
   alpha-D-glucose 1-phosphate(2-) <-> a debranched limit dextrin + phosphate  (intracellular)
   Genes: MetaCyc_GJCN_1341_MONOMER

569. MNXR14470_i, EC 3.2.1.-, 3.2.1.20, 3.2.1.3
   H2O + nigerose <-> 2 alpha-D-glucose  (intracellular)
   Genes: MetaCyc_GJCN_1053_MONOMER

570. MNXR37560_i, EC 2.4.1.1
   a linear malto-oligosaccharide + phosphate <-> a linear malto-oligosaccharide + alpha-D-glucose 1-phosphate(2-)  (intracellular)
   Genes: MetaCyc_GJCN_1341_MONOMER

571. MNXR37629_i, EC 2.4.1.1
   a long-linear glucan + phosphate <-> a long-linear glucan + alpha-D-glucose 1-phosphate(2-)  (intracellular)
   Genes: MetaCyc_GJCN_1341_MONOMER

572. MNXR23440_i
   H2O + 7H-purine <-> 2 H(+) + hypoxanthine  (intracellular)

573. MNXR61487_i, EC 2.1.1.63
   a DNA containing 6-O-methylguanine + peptidyl-cysteine <-> DNA (without 6-O-methylguanine) + a protein-S-methyl-L-cysteine  (intracellular)
   Genes: MetaCyc_GJCN_809_MONOMER

574. MNXR64194_i, EC 2.4.1.52
   a prenyl-P-P-GlcNAc-ManNAc-P-Gro-(P-Gro)m-(Glc)n + UDP <-> a prenyl-P-P-GlcNAc-ManNAc-P-Gro-(P-Gro)n + UDP-D-glucose(2-)  (intracellular)

575. MNXR24798_i, EC 2.7.8.12
   a prenyl-P-P-GlcNAc-ManNAc-P-Gro-(P-Gro)n + CDP-glycerol(2-) <-> a prenyl-P-P-GlcNAc-ManNAc-P-Gro-(P-Gro)n + CMP  (intracellular)
   Genes: MetaCyc_GJCN_2586_MONOMER

576. MNXR64193_i, EC 2.7.8.-
   H(+) + 6-O-(1-glycerylphosphonato)-N-acetyl-beta-D-mannosaminyl-(1->4)-N-acetyl-beta-D-glucosaminyl undecaprenyl diphosphate + CMP <-> N-acetyl-beta-D-mannosaminyl-(1->4)-N-acetyl-D-glucosaminyl undecaprenyl diphosphate + CDP-glycerol(2-)  (intracellular)

577. RXN-14006
   S-methyl-5-thio-D-ribulose 1-phosphate(2-) <-> 1-methylthio-xylulose 5-phosphate: C6H11O7PS  (intracellular)

578. MNXR9196_i, EC 5.4.99.19
   a 16S rRNA pseudouridine516 <-> a 16S rRNA uridine516  (intracellular)
   Genes: MetaCyc_GJCN_1530_MONOMER

579. MNXR63871_i
   ADP + single-stranded DNA + phosphate <-> a supercoiled duplex DNA + ATP  (intracellular)
   Genes: MetaCyc_GJCN_41_MONOMER or MetaCyc_GJCN_1098_MONOMER or MetaCyc_GJCN_1467_MONOMER

580. MNXR24434_i, EC 3.1.3.12
   trehalose-trans-methoxy-mono-mycolate + phosphate <-> 6-O-trans-methoxy-mycolyl-trehalose-6-phosphate + H2O  (intracellular)
   Genes: MetaCyc_GJCN_671_MONOMER

581. MNXR24433_i, EC 3.1.3.12
   trehalose-cis-methoxy-mono-mycolate + phosphate <-> 6-O-cis-methoxy-mycolyl-trehalose-6-phosphate + H2O  (intracellular)
   Genes: MetaCyc_GJCN_671_MONOMER

582. MNXR24436_i, EC 3.1.3.12
   trehalose-trans-keto-mono-mycolate + phosphate <-> 6-O-trans-keto-mycolyl-trehalose-6-phosphate + H2O  (intracellular)
   Genes: MetaCyc_GJCN_671_MONOMER

583. MNXR24432_i, EC 3.1.3.12
   alpha,alpha'-trehalose 6-mycolate + phosphate <-> 6-O-mycolyl-trehalose-6-phosphate + H2O  (intracellular)
   Genes: MetaCyc_GJCN_671_MONOMER

584. MNXR24435_i, EC 3.1.3.12
   trehalose-cis-keto-mono-mycolate + phosphate <-> 6-O-cis-keto-mycolyl-trehalose-6-phosphate + H2O  (intracellular)
   Genes: MetaCyc_GJCN_671_MONOMER

585. MNXR62226_i, EC 4.1.2.25
   glycolaldehyde + 2-amino-6-(hydroxymethyl)-7,8-dihydropteridin-4-ol <-> 7,8-dihydromonapterin  (intracellular)
   Genes: MetaCyc_GJCN_2381_MONOMER

586. D-5-monosubstituted-hydantoin racemase (MNXR24014_i), EC 5.1.99.5
   a D-5-monosubstituted hydantoin <-> an L-5-monosubstituted hydantoin  (intracellular)
   Genes: MetaCyc_GJCN_1337_MONOMER

587. MNXR63743_i
   L-5-benzyl-hydantoin <-> D-5-benzyl-hydantoin  (intracellular)
   Genes: MetaCyc_GJCN_1337_MONOMER

588. MNXR10991_i, EC 3.5.2.2
   H(+) + N-carbamoylglycine <-> hydantoin + H2O  (intracellular)
   Genes: MetaCyc_GJCN_263_MONOMER or MetaCyc_GJCN_1336_MONOMER

589. MNXR19648_i, EC 3.1.21.2
   an AP(apurinic or apyrimidinic) site created by glycosylic bond cleavage <-> AP site removed from DNA  (intracellular)
   Genes: MetaCyc_GJCN_1756_MONOMER

590. MNXR24139_i, EC 3.2.2.23
   an AP(apurinic or apyrimidinic) site created by glycosylic bond cleavage <-> a damaged DNA (purine or pyrimidine)  (intracellular)
   Genes: MetaCyc_GJCN_1648_MONOMER

591. MNXR49662_i, EC 3.2.1.4
   cellodextrin <-> cellulose + H2O  (intracellular)
   Genes: MetaCyc_GJCN_1053_MONOMER

592. BIOMASS_REACTION
   glycine + L-tyrosine zwitterion + L-aspartate(1-) + L-lysinium(1+) + L-threonine zwitterion + L-isoleucine zwitterion + L-leucine zwitterion + L-valine zwitterion + L-argininium(1+) + L-asparagine zwitterion + glutamate(1-) + L-glutamine zwitterion + L-proline + L-histidine zwitterion + L-alanine zwitterion + L-serine + L-cysteine zwitterion + L-methionine zwitterion + L-phenylalanine + L-tryptophan zwitterion + AMP + GMP(3-) + CMP + UMP(2-) + dAMP + dGMP(2-) + dCMP(2-) + dTMP + glycogen + ATP -> ADP + phosphate + biomass  (biomass)

593. MNXR19827_i, EC 3.4.11.-, 3.4.11.2, 3.4.21.-
   polypeptide <-> 2 polypeptide  (intracellular)
   Genes: MetaCyc_GJCN_47_MONOMER or MetaCyc_GJCN_57_MONOMER or MetaCyc_GJCN_655_MONOMER